De Novo Triacylglycerol Biosynthesis TG(i-20:0/i-15:0/i-17:0) (SMP0107518, PW108559)

Organism: Rattus norvegicus
Category: Metabolic

Description
A triglyceride (TG, triacylglycerol, TAG, or triacylglyceride) is an ester derived from glycerol and three fatty acids. Triglycerides are the main constituents of body fat in humans and other animals, as well as vegetable fat. They are also present in the blood to enable the bidirectional transference of adipose fat and blood glucose from the liver, and are a major component of human skin oils (Wikipedia). De novo biosynthesis of triglycerides is also known as the phosphatidic acid pathway, and it is mainly associated with the liver and adipose tissue. All membrane-localized enzymes are coloured dark green in the image. First, dihydroxyacetone phosphate (or glycerone phosphate) from glycolysis is used by the cytosolic enzyme glycerol-3-phosphate dehydrogenase [NAD(+)] to synthesize sn-glycerol 3-phosphate. Second, the mitochondrial outer membrane enzyme glycerol-3-phosphate acyltransferase esterifies an acyl-group to the sn-1 position of sn-glycerol 3-phosphate to form 1-acyl-sn-glycerol 3-phosphate (lysophosphatidic acid or LPA). The next three steps are localized to the endoplasmic reticulum membrane. The enzyme 1-acyl-sn-glycerol-3-phosphate acyltransferase converts LPA into phosphatidic acid (1,2-diacyl-sn-glycerol 3-phosphate) by esterifying an acyl-group to the sn-2 position of the glycerol backbone. Next, magnesium-dependent phosphatidate phosphatase catalyzes the conversion of phosphatidic acid into diacylglycerol. Last, the enzyme diacylglycerol O-acyltransferase synthesizes triacylglycerol from diacylglycerol and a fatty acyl-CoA.

Reactions
1. NADH + Dihydroxyacetone phosphate + Hydrogen Ion => NAD + Glycerol 3-phosphate; catalysed by Glycerol-3-phosphate dehydrogenase [NAD(+)], cytoplasmic (Gpd1l)
2. Isoeicosanoyl-CoA + Glycerol 3-phosphate => Coenzyme A + LPA(i-20:0/0:0); catalysed by Glycerol-3-phosphate acyltransferase 2, mitochondrial (Gpat2)
3. Transport: LPA(i-20:0/0:0) [Mitochondrial Outer Membrane] => LPA(i-20:0/0:0) [Endoplasmic Reticulum Membrane]
4. LPA(i-20:0/0:0) + Isopentadecanoyl-CoA => Coenzyme A + PA(i-20:0/i-15:0); catalysed by 1-acylglycerol-3-phosphate O-acyltransferase 1
5. Water + PA(i-20:0/i-15:0) => DG(i-20:0/i-15:0/0:0) + Phosphate; catalysed by Lipin 2
6. DG(i-20:0/i-15:0/0:0) + Isoheptadecanoyl-CoA => Coenzyme A + TG(i-20:0/i-15:0/i-17:0); catalysed by Diacylglycerol O-acyltransferase (Dgat1)

Linked pathways
Glycolysis via Dihydroxyacetone phosphate

Proteins
Glycerol-3-phosphate dehydrogenase [NAD(+)] (Gpd1l, D3ZAP9); Glycerol-3-phosphate acyltransferase 2, mitochondrial (Gpat2, D3ZI76); 1-acylglycerol-3-phosphate O-acyltransferase 1; Lipin 2; Diacylglycerol O-acyltransferase 1 (Dgat1, Q9ERM3)

Metabolites
Coenzyme A; DG(i-20:0/i-15:0/0:0); Dihydroxyacetone phosphate; Glycerol 3-phosphate; Hydrogen Ion; Isoeicosanoyl-CoA; Isoheptadecanoyl-CoA; Isopentadecanoyl-CoA; LPA(i-20:0/0:0); NAD; NADH; PA(i-20:0/i-15:0); Phosphate; TG(i-20:0/i-15:0/i-17:0); Water